Porphyrin and chlorophyll metabolism in Geobacter pickeringii
Subsystem of KBase model GCF_000817955.1, a genome-scale metabolic model of Geobacter pickeringii. It holds 31 reactions and 22 genes.
The model file names no subsystems; reactions are grouped by the subsystem or pathway that their identifiers have in BiGG, VMH, KEGG or MetaCyc, so a group may be only a fragment of its pathway.

reaction | equation | compartment | EC | gene rule | PMID
Uroporphyrinogen I carboxy-lyase | 4 H+ + UroporphyrinogenI ⇌ 4 CO2 + CoproporphyrinogenI | cytosol | 4.1.1.37 | GPICK_RS00070 | -
cobalt-precorrin-4 methyltransferase | S-Adenosyl-L-methionine + Cobalt-precorrin 4 ⇌ S-Adenosyl-homocysteine + H+ + Cobalt-precorrin 5 | cytosol | 2.1.1.133 | GPICK_RS02680 | -
S-Adenosyl-L-methionine:precorrin-4 C20-methyltransferase | S-Adenosyl-L-methionine + Precorrin 2 ⇌ S-Adenosyl-homocysteine + H+ + Precorrin 3A | cytosol | 2.1.1.130 | GPICK_RS02675 | -
S-adenosyl-L-methionine:precorrin-4 C11 methyltransferase | S-Adenosyl-L-methionine + Precorrin 4 ⇌ S-Adenosyl-homocysteine + H+ + Precorrin 5 | cytosol | 2.1.1.133 | GPICK_RS02680 | -
ATP:cob(I)yrinic acid-a,c-diamide Cobeta-adenosyltransferase | ATP + H+ + Cob(I)yrinate diamide ⇌ Triphosphate + Adenosyl cobyrinate diamide | cytosol | 2.5.1.17 | GPICK_RS07800 | -
ATP:cobinamide Cobeta-adenosyltransferase | ATP + H+ + Cobinamide ⇌ Triphosphate + Adenosyl cobinamide | cytosol | 2.5.1.17 | GPICK_RS07800 | -
Adenosyl cobinamide kinase | ATP + Adenosyl cobinamide ⇌ ADP + H+ + Adenosyl cobinamide phosphate | cytosol | 2.7.1.156 | GPICK_RS02605 | -
adenosylcobyric acid:(R)-1-aminopropan-2-yl phosphate ligase | ATP + (R)-1-Aminopropan-2-yl phosphate + Adenosylcobyric acid ⇌ ADP + Phosphate + H+ + Adenosyl cobinamide phosphate | cytosol | 6.3.1.10 | GPICK_RS02705 | -
Adenosyl cobinamide phosphate guanyltransferase | GTP + Adenosyl cobinamide phosphate ⇌ PPi + H+ + Adenosylcobinamide-GDP | cytosol | 2.7.7.62 | GPICK_RS02605 | -
Adenosylcobalamin 5'-phosphate synthase | alpha-Ribazole + Adenosylcobinamide-GDP ⇌ H+ + GMP + Calomide | cytosol | 2.7.8.26 | GPICK_RS02615 | -
rxn04413 | GTP + Adenosyl cobinamide ⇌ GDP + H+ + Adenosyl cobinamide phosphate | cytosol | 2.7.1.156 | GPICK_RS02605 | -
adenosylcobyric acid:(R)-1-aminopropan-2-ol ligase (ADP-forming) | ATP + 1-Aminopropan-2-ol + Adenosylcobyric acid ⇌ ADP + Phosphate + H+ + Adenosyl cobinamide | cytosol | 6.3.1.10 | GPICK_RS02705 | -
adenosylcobyric acid synthase (glutamine-hydrolysing) | 4 H2O + 4 ATP + 4 L-Glutamine + Adenosyl cobyrinate diamide ⇌ 4 ADP + 4 Phosphate + 4 L-Glutamate + 4 H+ + Adenosylcobyric acid | cytosol | 6.3.5.10 | GPICK_RS02700 | -
L-Glutamate:tRNA(Glu) ligase (AMP-forming) | ATP + L-Glutamate + tRNA-Glu → PPi + AMP + H+ + L-Glutamyl-tRNA-Glu | cytosol | 6.1.1.17, 6.1.1.24 | GPICK_RS06970 | -
L-glutamate-semialdehyde: NADP+ oxidoreductase(L-glutamyl-tRNA(Glu)-forming) | NADPH + H+ + L-Glutamyl-tRNA-Glu ⇌ NADP + L-Glutamate1-semialdehyde + tRNA-Glu | cytosol | 1.2.1.70 | GPICK_RS14840 | -
(S)-4-Amino-5-oxopentanoate 4,5-aminomutase | 5-Aminolevulinate ⇌ L-Glutamate1-semialdehyde | cytosol | 5.4.3.8 | GPICK_RS15315 | -
5-aminolevulinate hydro-lyase (adding 5-aminolevulinate and cyclizing; porphobilinogen-forming) | 2 5-Aminolevulinate → 2 H2O + H+ + Porphobilinogen | cytosol | 4.2.1.24 | GPICK_RS01365 | -
porphobilinogen:(4-[2-carboxyethyl]-3-[carboxymethyl]pyrrol-2-yl)methyltransferase (hydrolysing) | H2O + 4 Porphobilinogen → 4 NH3 + Hydroxymethylbilane | cytosol | 2.5.1.61, 4.3.1.8 | GPICK_RS14845 | -
Hydroxymethylbilane hydro-lyase(cyclizing) | Hydroxymethylbilane ⇌ H2O + UroporphyrinogenIII | cytosol | 4.2.1.75 | GPICK_RS14850 | -
Uroporphyrinogen-III carboxy-lyase | 4 H+ + UroporphyrinogenIII ⇌ 4 CO2 + CoproporphyrinogenIII | cytosol | 4.1.1.37 | GPICK_RS00070 | -
Coproporphyrinogen:oxygen oxidoreductase(decarboxylating) | O2 + 2 H+ + CoproporphyrinogenIII ⇌ 2 H2O + 2 CO2 + ProtoporphyrinogenIX | cytosol | 1.3.3.3 | GPICK_RS16340 | -
Protoporphyrinogen-IX:oxygen oxidoreductase | 3 O2 + 2 ProtoporphyrinogenIX ⇌ 6 H2O + 2 Protoporphyrin | cytosol | 1.3.3.4 | GPICK_RS16425 | -
protoheme ferro-lyase (protoporphyrin-forming) | Protoporphyrin + Fe2+ ⇌ Heme + 2 H+ | cytosol | 4.99.1.1 | GPICK_RS00160 | -
protoheme IX farnesyltransferase | H2O + Heme + Farnesyldiphosphate ⇌ PPi + H+ + hemeO | cytosol | 2.5.1.- | GPICK_RS14435 | -
L-threonine-O-3-phosphate carboxy-lyase | H+ + L-Threonine phosphate → CO2 + (R)-1-Aminopropan-2-yl phosphate | cytosol | 4.1.1.81 | GPICK_RS02710 | -
precorrin-8X methylmutase | 2 H+ + Cobalt-precorrin 8 ⇌ Cobyrinate | cytosol | 5.4.1.2, 5.4.99.60 | GPICK_RS02655 | -
Nicotinate-nucleotide:dimethylbenzimidazole phospho-D-ribosyltransferase | Nicotinate ribonucleotide + Dimethylbenzimidazole ⇌ H+ + Niacin + alpha-Ribazole 5'-phosphate | cytosol | 2.4.2.21 | GPICK_RS02610 | -
alpha-ribazole 5-phosphate phosphatase | H2O + alpha-Ribazole 5'-phosphate → Phosphate + alpha-Ribazole | cytosol | 3.1.3.73 | GPICK_RS02620 | -
Precorrin 8X 11,12-methylmutase | 3 H+ + Precorrin 8 ⇌ Hydrogenobyrinate | cytosol | 5.4.1.2, 5.4.99.61 | GPICK_RS02655 | -
S-Adenosyl-L-methionine:uroporphyrin-III C-methyltransferase | NAD + Precorrin 2 → NADH + 2 H+ + Sirohydrochlorin | cytosol | 1.3.1.76 | - | -
S-Adenosyl-L-methionine:uroporphyrin-III C-methyltransferase | Sirohydrochlorin + Fe2+ → 2 H+ + Siroheme | cytosol | 4.99.1.4 | - | -

Genes: GPICK_RS00070, GPICK_RS02680, GPICK_RS02705, GPICK_RS02675, GPICK_RS14845, GPICK_RS14850, GPICK_RS07800, GPICK_RS06970, GPICK_RS01365, GPICK_RS02710, GPICK_RS02605, GPICK_RS15315, GPICK_RS02700, GPICK_RS02655, GPICK_RS14435, GPICK_RS02620, GPICK_RS16340, GPICK_RS02615, GPICK_RS16425, GPICK_RS02610, GPICK_RS14840, GPICK_RS00160